Reactions with no subsystem in Rhodothermus marinus (strain ATCC 43812 / DSM 4252 / R-10) (part 1 of 5)
Subsystem of Path2Models BMID000000140351, a genome-scale metabolic model of Rhodothermus marinus (strain ATCC 43812 / DSM 4252 / R-10). It holds 711 reactions and 478 genes.

1. 3-methyl-2-oxobutanoate:[dihydrolipoyllysine-residue (2-methylpropanoyl)transferase] lipoyllysine 2-oxidoreductase (decarboxylating, acceptor-2-methylpropanoylating), EC 1.2.4.4
   H(+) + 3-methyl-2-oxobutanoate + Enzyme N6-(lipoyl)lysine ⇌ CO(2) + [Dihydrolipoyllysine-residue (2-methylpropanoyl)transferase] S-(2-methylpropanoyl)dihydrolipoyllysine  (intracellular)
   Genes: Rmar_0991 or Rmar_1486 or Rmar_1549

2. (S)-3-Methyl-2-oxopentanoate:[dihydrolipoyllysine-residue (2-methylpropanoyl)transferase] lipoyllysine 2-oxidoreductase (decarboxylating, acceptor-2-methylpropanoylating), EC 1.2.4.4
   H(+) + (S)-3-methyl-2-oxovalerate + Enzyme N6-(lipoyl)lysine ⇌ CO(2) + [Dihydrolipoyllysine-residue (2-methylpropanoyl)transferase] S-(2-methylbutanoyl)dihydrolipoyllysine  (intracellular)
   Genes: Rmar_0991 or Rmar_1486 or Rmar_1549

3. 4-methyl-2-oxopentanoate:[dihydrolipoyllysine-residue (2-methylpropanoyl)transferase] lipoyllysine 2-oxidoreductase (decarboxylating, acceptor-2-methylpropanoylating), EC 1.2.4.4
   H(+) + 4-methyl-2-oxopentanoate + Enzyme N6-(lipoyl)lysine ⇌ CO(2) + [Dihydrolipoyllysine-residue (2-methylpropanoyl)transferase] S-(3-methylbutanoyl)dihydrolipoyllysine  (intracellular)
   Genes: Rmar_0991 or Rmar_1486 or Rmar_1549

4. pyruvate:NAD+ 2-oxidoreductase (CoA-acetylating), EC 1.2.1.-, 1.2.1.51, 1.2.4.1, 1.8.1.4, 2.3.1.12
   CoA + pyruvate + NAD(+) ⇌ NADH(2-) + CO(2) + acetyl-CoA(4-)  (intracellular)
   Genes: Rmar_1396 or Rmar_1397 or Rmar_1398 or Rmar_1972 or Rmar_2583 or Rmar_2584 or Rmar_2585 or MetaCyc_GJJ8_2010_MONOMER

5. Acetyl-CoA:carbon-dioxide ligase (ADP-forming), EC 6.4.1.2
   acetyl-CoA(4-) + Carboxybiotin-carboxyl-carrier protein ⇌ malonyl-CoA(5-) + Holo-[carboxylase]  (intracellular)
   Genes: Rmar_0219 or Rmar_0674 or Rmar_0675 or Rmar_2257

6. biotin-carboxyl-carrier-protein:carbon-dioxide ligase (ADP-forming), EC 6.3.4.14
   ATP + bicarbonate + Holo-[carboxylase] ⇌ Carboxybiotin-carboxyl-carrier protein + ADP + phosphate  (intracellular)
   Genes: Rmar_0675 or Rmar_0219 or Rmar_0674 or Rmar_2257

7. Tetrahydrosarcinapterin + Acetyl-CoA <=> 5-Methyl-H4SPT + CoA + CO, EC 2.3.1.-
   5,6,7,8-tetrahydrosarcinapterin + acetyl-CoA(4-) ⇌ 5-methyltetrahydrosarcinapterin(4-) + CoA + carbon monoxide(1+)  (intracellular)
   Genes: Rmar_0528 or Rmar_0530 or Rmar_2764 or Rmar_2765 or Rmar_2766

8. MNXR20687_i
   acetoacetate + L-3-aminobutanoyl-CoA(3-) ⇌ acetyl-CoA(4-) + (5S)-5-amino-3-oxohexanoic acid zwitterion  (intracellular)

9. MNXR22346_i, EC 3.1.2.-
   H2O + 3-[(3aS,4S,5R,7aS)-5-hydroxy-7a-methyl-1-oxo-octahydro-1H-inden-4-yl]-3-oxopropanoyl-CoA ⇌ H(+) + 3-[(3aS,4S,5R,7aS)-5-hydroxy-7a-methyl-1-oxo-octahydro-1H-indene-4-carboxylate + acetyl-CoA(4-)  (intracellular)

10. MNXR63000_i
   H(+) + CoA + H2O + N-acetylglutaminylglutamine ⇌ acetyl-CoA(4-) + 2 L-glutamine zwitterion  (intracellular)

11. MNXR63213_i, EC 2.3.1.174
   CoA + 3-oxoadipyl-CoA(5-) ⇌ acetyl-CoA(4-) + succinyl-CoA  (intracellular)
   Genes: MetaCyc_GJJ8_1587_MONOMER

12. MNXR64187_i, EC 6.2.1.5
   ADP + phosphate + succinyl-CoA ⇌ CoA + succinate(2-) + ATP  (intracellular)
   Genes: MetaCyc_GJJ8_2545_MONOMER or MetaCyc_GJJ8_1727_MONOMER

13. succinate:acceptor oxidoreductase, EC 1.3.99.1
   AH2 + fumarate(2-) ⇌ succinate(2-) + an oxidized electron acceptor  (intracellular)
   Genes: Rmar_0208 or Rmar_0209 or Rmar_0210 or Rmar_0211 or MetaCyc_GJJ8_1477_MONOMER or MetaCyc_GJJ8_220_MONOMER or MetaCyc_GJJ8_221_MONOMER

14. MNXR62680_i, EC 1.3.99.-
   AH2 + (2E)-3-[(3aS,4S,5R,7aS)-5-hydroxy-7a-methyl-1-oxo-octahydro-1H-inden-4-yl]prop-2-enoyl-CoA ⇌ 5-hydroxy-3-[(3aS,4S,5R,7aS)-7a-methyl-1,5-dioxo-octahydro-1H-inden-4-yl]propanoyl-CoA + an oxidized electron acceptor  (intracellular)

15. MNXR22342_i, EC 1.1.1.145
   H(+) + NADPH + 3-[(3aS,4S,7aS)-7a-methyl-1,5-dioxo-octahydro-1H-inden-4-yl]propanoyl-CoA ⇌ 5-hydroxy-3-[(3aS,4S,5R,7aS)-7a-methyl-1,5-dioxo-octahydro-1H-inden-4-yl]propanoyl-CoA + NADP(+)  (intracellular)

16. RXN-14014
   (4S)-4-hydroxy-2,3,4,5-tetrahydro-(2S)-dipicolinate + NADPH + H(+) ⇌ (S)-2,3,4,5-tetrahydrodipicolinate(2-) + NADP(+) + H2O  (intracellular)
   Genes: MetaCyc_GJJ8_1690_MONOMER

17. MNXR37828_i, EC 1.14.13.-
   3 H(+) + NADP(+) + divinyl protochlorophyllide a ⇌ NADPH + 131-oxo-magnesium-protoporphyrin IX 13-monomethyl ester  (intracellular)

18. MNXR37827_i, EC 1.14.13.-
   3 H(+) + NADP(+) + 131-oxo-magnesium-protoporphyrin IX 13-monomethyl ester ⇌ NADPH + 131-hydroxy-magnesium-protoporphyrin IX 13-monomethyl ester  (intracellular)

19. MNXR52397_i, EC 1.14.13.-
   H2O + NADPH + magnesium-protoporphyrin IX 13-monomethyl ester ⇌ 3 H(+) + NADP(+) + 131-hydroxy-magnesium-protoporphyrin IX 13-monomethyl ester  (intracellular)

20. squalene synthase, EC 2.5.1.21
   H(+) + 2 Farnesyl diphosphate + NADPH ⇌ 2 diphosphate(3-) + squalene + NADP(+)  (intracellular)
   Genes: MetaCyc_GJJ8_1296_MONOMER or MetaCyc_GJJ8_1634_MONOMER

21. MNXR3146_i, EC 1.1.1.86
   H(+) + (S)-2-hydroxy-2-ethyl-3-oxobutanoate + NADPH ⇌ (2R,3R)-2,3-dihydroxy-3-methylpentanoate + NADP(+)  (intracellular)
   Genes: MetaCyc_GJJ8_756_MONOMER

22. MNXR62759_i
   H(+) + NADPH + 5-dehydro-4-deoxy-D-glucuronate ⇌ 2-dehydro-3-deoxy-D-gluconate + NADP(+)  (intracellular)

23. MNXR64075_i, EC 1.1.1.100
   H(+) + a cis,cis-delta11,23-3-oxo-C42:2-[acp] + NADPH ⇌ a cis,cis-delta11,23-3-hydroxyC42:2-[acp] + NADP(+)  (intracellular)
   Genes: MetaCyc_GJJ8_2497_MONOMER or MetaCyc_GJJ8_2853_MONOMER

24. MNXR61626_i, EC 1.1.1.157
   H(+) + NADPH + acetoacetyl-CoA ⇌ (S)-3-hydroxybutanoyl-CoA(4-) + NADP(+)  (intracellular)
   Genes: MetaCyc_GJJ8_770_MONOMER or MetaCyc_GJJ8_1585_MONOMER

25. MNXR23874_i, EC 1.1.1.100
   H(+) + NADPH + a 3-oxo-dodecanoyl-[acp] ⇌ a (R)-3-hydroxydodecanoyl-[acp] + NADP(+)  (intracellular)
   Genes: MetaCyc_GJJ8_2497_MONOMER or MetaCyc_GJJ8_2853_MONOMER

26. MNXR23875_i, EC 4.2.1.59
   H2O + a trans dodec-2-enoyl-[acp] ⇌ a (R)-3-hydroxydodecanoyl-[acp]  (intracellular)

27. MNXR64058_i, EC 1.1.1.100
   H(+) + a cis,cis-delta5,17-3-oxo-C36:2-[acp] + NADPH ⇌ a cis,cis-delta5,17-3-hydroxyC36:2[acp] + NADP(+)  (intracellular)
   Genes: MetaCyc_GJJ8_2497_MONOMER or MetaCyc_GJJ8_2853_MONOMER

28. MNXR64025_i, EC 1.1.1.100
   H(+) + a cis,cis-delta17,35-3-oxo-C54:2-[acp] + NADPH ⇌ a cis,cis-delta17,35-3-hydroxyC54:2-[acp] + NADP(+)  (intracellular)
   Genes: MetaCyc_GJJ8_2497_MONOMER or MetaCyc_GJJ8_2853_MONOMER

29. MNXR23871_i, EC 1.1.1.100
   H(+) + NADPH + a 3-oxo-decanoyl-[acp] ⇌ NADP(+) + an (R)-3-hydroxydecanoyl-[acp]  (intracellular)
   Genes: MetaCyc_GJJ8_2497_MONOMER or MetaCyc_GJJ8_2853_MONOMER

30. MNXR20342_i, EC 4.2.1.59
   H2O + a trans-Δ2-decenoyl-[acp] ⇌ an (R)-3-hydroxydecanoyl-[acp]  (intracellular)

31. MNXR64037_i, EC 1.1.1.100
   H(+) + a cis,cis-delta9,21-3-oxo-C40:2-[acp] + NADPH ⇌ a cis,cis-delta9,21-3-hydroxyC40:2-[acp] + NADP(+)  (intracellular)
   Genes: MetaCyc_GJJ8_2497_MONOMER or MetaCyc_GJJ8_2853_MONOMER

32. MNXR23868_i, EC 1.1.1.100
   H(+) + NADPH + a 3-oxo-octanoyl-[acp] ⇌ a (R)-3-hydroxyoctanoyl-[acp] + NADP(+)  (intracellular)
   Genes: MetaCyc_GJJ8_2497_MONOMER or MetaCyc_GJJ8_2853_MONOMER

33. MNXR20007_i, EC 4.2.1.59
   H2O + a trans oct-2-enoyl-[acp] ⇌ a (R)-3-hydroxyoctanoyl-[acp]  (intracellular)

34. MNXR24442_i, EC 1.1.1.100
   NADPH + a 3-oxo-behenoyl-[acp] ⇌ NADP(+) + a (R)-3-hydroxybehenoyl-[acp]  (intracellular)
   Genes: MetaCyc_GJJ8_2497_MONOMER or MetaCyc_GJJ8_2853_MONOMER

35. MNXR64011_i, EC 1.1.1.100
   H(+) + a cis,cis-delta13,31-3-oxo-C50:2-[acp] + NADPH ⇌ a cis,cis-delta13,31-3-hydroxy C50:2-[acp] + NADP(+)  (intracellular)
   Genes: MetaCyc_GJJ8_2497_MONOMER or MetaCyc_GJJ8_2853_MONOMER

36. MNXR24130_i, EC 1.1.1.100
   H(+) + a 3-oxo-cis-Δ5-dodecenoyl-[acp] + NADPH ⇌ a 3R-hydroxy cis Δ5-dodecenoyl-[acp] + NADP(+)  (intracellular)
   Genes: MetaCyc_GJJ8_2497_MONOMER or MetaCyc_GJJ8_2853_MONOMER

37. MNXR24131_i, EC 4.2.1.59
   a trans-Δ3-cis-Δ5-dodecenoyl-[acp] + H2O ⇌ a 3R-hydroxy cis Δ5-dodecenoyl-[acp]  (intracellular)

38. MNXR23878_i, EC 1.1.1.100
   H(+) + NADPH + a 3-oxo-myristoyl-[acp] ⇌ NADP(+) + an (3R)-3-hydroxymyristoyl-[acp]  (intracellular)
   Genes: MetaCyc_GJJ8_2497_MONOMER or MetaCyc_GJJ8_2853_MONOMER

39. MNXR23879_i, EC 4.2.1.59
   H2O + a trans tetradec-2-enoyl-[acp] ⇌ an (3R)-3-hydroxymyristoyl-[acp]  (intracellular)

40. MNXR64052_i, EC 1.1.1.100
   H(+) + a cis-delta7-3-oxo-C26:1-[acp] + NADPH ⇌ a cis-delta7-3-hydroxyC26:1-[acp] + NADP(+)  (intracellular)
   Genes: MetaCyc_GJJ8_2497_MONOMER or MetaCyc_GJJ8_2853_MONOMER

41. MNXR64073_i, EC 1.1.1.100
   H(+) + a cis,cis-delta9,27-3-oxo-C46:2-[acp] + NADPH ⇌ a cis,cis-delta9,27-3-hydroxyC46:2-[acp] + NADP(+)  (intracellular)
   Genes: MetaCyc_GJJ8_2497_MONOMER or MetaCyc_GJJ8_2853_MONOMER

42. MNXR64065_i, EC 1.1.1.100
   H(+) + a cis,cis-delta15,27-3-oxo-C46:2-[acp] + NADPH ⇌ a cis,cis-delta15,27-3-hydroxyC46:2-[acp] + NADP(+)  (intracellular)
   Genes: MetaCyc_GJJ8_2497_MONOMER or MetaCyc_GJJ8_2853_MONOMER

43. MNXR64059_i, EC 1.1.1.100
   H(+) + a cis,cis-delta19,37-3-oxo-C56:2-[acp] + NADPH ⇌ a cis,cis-delta19,37-3-hydroxy-C56:2-[acp] + NADP(+)  (intracellular)
   Genes: MetaCyc_GJJ8_2497_MONOMER or MetaCyc_GJJ8_2853_MONOMER

44. MNXR64051_i, EC 1.1.1.100
   H(+) + a cis-delta15-3-oxo-C34:1-[acp] + NADPH ⇌ a cis-delta15-3-hydroxyC34:1-[acp] + NADP(+)  (intracellular)
   Genes: MetaCyc_GJJ8_2497_MONOMER or MetaCyc_GJJ8_2853_MONOMER

45. MNXR64039_i, EC 1.1.1.100
   H(+) + a cis-delta13-3-oxo-C32:1-[acp] + NADPH ⇌ a cis-delta13-3-hydroxyC32:1-[acp] + NADP(+)  (intracellular)
   Genes: MetaCyc_GJJ8_2497_MONOMER or MetaCyc_GJJ8_2853_MONOMER

46. MNXR23888_i, EC 1.1.1.100
   H(+) + a 3-oxo-petroslinoyl-[acp] + NADPH ⇌ a (R)-3-hydroxypetroselinoyl-[acp] + NADP(+)  (intracellular)
   Genes: MetaCyc_GJJ8_2497_MONOMER or MetaCyc_GJJ8_2853_MONOMER

47. MNXR21506_i, EC 1.1.1.100
   H(+) + a 3-oxo-glutaryl-[acp] methyl ester + NADPH ⇌ a 3R-hydroxyglutaryl-[acp] methyl ester + NADP(+)  (intracellular)
   Genes: MetaCyc_GJJ8_2497_MONOMER or MetaCyc_GJJ8_2853_MONOMER

48. MNXR21507_i, EC 4.2.1.59
   a 3R-hydroxyglutaryl-[acp] methyl ester ⇌ an enoylglutaryl-[acp] methyl ester + H2O  (intracellular)

49. MNXR21508_i, EC 1.3.1.10
   H(+) + an enoylglutaryl-[acp] methyl ester + NADPH ⇌ a glutaryl-[acp] methyl ester + NADP(+)  (intracellular)
   Genes: MetaCyc_GJJ8_400_MONOMER

50. MNXR37413_i, EC 2.3.1.41
   a 3-oxo-pimelyl-[acp] methyl ester + CO(2) + holo-[acyl-carrier protein] ⇌ a glutaryl-[acp] methyl ester + a malonyl-[acp]  (intracellular)
   Genes: MetaCyc_GJJ8_110_MONOMER or MetaCyc_GJJ8_2496_MONOMER or MetaCyc_GJJ8_2855_MONOMER

51. MNXR62017_i, EC 2.3.1.39
   H(+) + holo-[acyl-carrier protein] + malonyl-CoA ⇌ CoA + a malonyl-[acp]  (intracellular)
   Genes: MetaCyc_GJJ8_2854_MONOMER

52. MNXR62388_i, EC 2.3.1.180
   a 3-oxo-glutaryl-[acp] methyl ester + CoA + CO(2) ⇌ a malonyl-[acp] + malonyl-CoA methyl ester  (intracellular)

53. MNXR37884_i, EC 2.3.1.41
   CO(2) + a 3-oxo-myristoyl-[acp] + holo-[acyl-carrier protein] ⇌ a dodecanoyl-[acp] + a malonyl-[acp]  (intracellular)
   Genes: MetaCyc_GJJ8_110_MONOMER or MetaCyc_GJJ8_2496_MONOMER or MetaCyc_GJJ8_2855_MONOMER

54. MNXR37881_i, EC 2.3.1.41
   CO(2) + a 3-oxo-octanoyl-[acp] + holo-[acyl-carrier protein] ⇌ a malonyl-[acp] + a hexanoyl-[acp]  (intracellular)
   Genes: MetaCyc_GJJ8_110_MONOMER or MetaCyc_GJJ8_2496_MONOMER or MetaCyc_GJJ8_2855_MONOMER

55. MNXR24531_i, EC 2.3.1.41
   CoA + CO(2) + a 3-oxo-behenoyl-[acp] ⇌ icosanoyl-CoA(4-) + a malonyl-[acp]  (intracellular)
   Genes: MetaCyc_GJJ8_2595_MONOMER or MetaCyc_GJJ8_2740_MONOMER or MetaCyc_GJJ8_110_MONOMER or MetaCyc_GJJ8_2496_MONOMER or MetaCyc_GJJ8_2855_MONOMER

56. MNXR37882_i, EC 2.3.1.41
   CO(2) + a 3-oxo-decanoyl-[acp] + holo-[acyl-carrier protein] ⇌ an octanoyl-[acp] + a malonyl-[acp]  (intracellular)
   Genes: MetaCyc_GJJ8_110_MONOMER or MetaCyc_GJJ8_2496_MONOMER or MetaCyc_GJJ8_2855_MONOMER

57. MNXR63989_i, EC 2.3.1.181
   an octanoyl-[acp] + lipoylprotein ⇌ a [lipoyl-carrier protein] N6-octanoyl-L-lysine + holo-[acyl-carrier protein]  (intracellular)
   Genes: MetaCyc_GJJ8_2305_MONOMER

58. MNXR63877_i
   ATP + octanoate + lipoylprotein ⇌ diphosphate(3-) + AMP + a [lipoyl-carrier protein] N6-octanoyl-L-lysine  (intracellular)

59. MNXR63990_i, EC 2.8.1.8
   2 5'-deoxyadenosine + 2 L-methionine zwitterion + a [lipoyl-carrier protein] N6-lipoyl-L-lysine ⇌ 2 S-adenosyl-L-methionine + a [lipoyl-carrier protein] N6-octanoyl-L-lysine + 2 hydrogen sulfide  (intracellular)
   Genes: MetaCyc_GJJ8_2239_MONOMER

60. MNXR61903_i, EC 2.1.1.80
   S-adenosyl-L-methionine + peptidyl-glutamate ⇌ a protein-L-glutamate--O5-methyl-ester + S-adenosyl-L-homocysteine  (intracellular)
   Genes: MetaCyc_GJJ8_795_MONOMER

61. MNXR62022_i, EC 3.1.1.61
   methanol + peptidyl-glutamate ⇌ a protein-L-glutamate--O5-methyl-ester + H2O  (intracellular)
   Genes: MetaCyc_GJJ8_790_MONOMER

62. S-adenosyl-L-methionine:uroporphyrinogen-III C-methyltransferase, EC 2.1.1.107
   H(+) + S-adenosyl-L-homocysteine + precorrin-1(8-) ⇌ S-adenosyl-L-methionine + uroporphyrinogen III(8-)  (intracellular)
   Genes: MetaCyc_GJJ8_1702_MONOMER

63. MNXR710_i, EC 2.1.1.163
   H(+) + S-adenosyl-L-homocysteine + menaquinol-8 ⇌ S-adenosyl-L-methionine + 2-demethylmenaquinol-8  (intracellular)
   Genes: MetaCyc_GJJ8_2378_MONOMER

64. MNXR55224_i, EC 2.5.1.74
   H(+) + 1,4-dihydroxy-2-naphthoate + all-trans-Octaprenyl diphosphate ⇌ diphosphate(3-) + CO(2) + 2-demethylmenaquinol-8  (intracellular)
   Genes: MetaCyc_GJJ8_600_MONOMER

65. 2-Oxoglutarate dehydrogenase complex, EC 1.2.1.52, 1.2.4.2, 1.8.1.4, 2.3.1.61
   CoA + 2-oxoglutarate + NAD(+) ⇌ NADH(2-) + CO(2) + succinyl-CoA(5-)  (intracellular)
   Genes: Rmar_0336 or Rmar_0337 or Rmar_1972 or Rmar_2370 or Rmar_2411

66. 2-oxoglutarate:[dihydrolipoyllysine-residue succinyltransferase]-lipoyllysine 2-oxidoreductase (decarboxylating, acceptor-succinylating), EC 1.2.4.2
   2 H(+) + 2-oxoglutarate + Enzyme N6-(lipoyl)lysine ⇌ CO(2) + [Dihydrolipoyllysine-residue succinyltransferase] S-succinyldihydrolipoyllysine  (intracellular)
   Genes: Rmar_0336 or Rmar_0337 or Rmar_1972 or Rmar_2370 or Rmar_2411

67. RXN-13158.c, EC 1.1.1.85
   NAD(+) + (2R,3S)-3-isopropylmalate(2-) ⇌ NADH(2-) + CO(2) + 4-methyl-2-oxopentanoate  (intracellular)
   Genes: Rmar_0739 or MetaCyc_GJJ8_757_MONOMER

68. MNXR19607_i, EC 1.2.4.2
   2 H(+) + a [2-oxoglutarate dehydrogenase E2 protein] N6-lipoyl-L-lysine + 2-oxoglutarate ⇌ a [2-oxoglutarate dehydrogenase E2 protein] N6-S-succinyldihydrolipoyl-L-lysine + CO(2)  (intracellular)
   Genes: MetaCyc_GJJ8_596_MONOMER or MetaCyc_GJJ8_2416_MONOMER

69. MNXR63852_i, EC 2.3.1.61
   H(+) + a [2-oxoglutarate dehydrogenase E2 protein] N6-dihydrolipoyl-L-lysine + succinyl-CoA ⇌ CoA + a [2-oxoglutarate dehydrogenase E2 protein] N6-S-succinyldihydrolipoyl-L-lysine  (intracellular)
   Genes: MetaCyc_GJJ8_2416_MONOMER or MetaCyc_GJJ8_1428_MONOMER or MetaCyc_GJJ8_2457_MONOMER

70. MNXR61625_i
   CoA + 2-oxoglutarate + NAD(+) ⇌ NADH(2-) + CO(2) + succinyl-CoA  (intracellular)
   Genes: MetaCyc_GJJ8_2416_MONOMER

71. MNXR64196_i, EC 2.3.1.117
   H2O + (S)-2,3,4,5-tetrahydrodipicolinate(2-) + succinyl-CoA ⇌ CoA + L-2-succinylamino-6-oxoheptanedioate(3-)  (intracellular)
   Genes: MetaCyc_GJJ8_1693_MONOMER

72. MNXR61980_i, EC 2.3.1.46
   CoA + O-succinyl-L-homoserinate(1-) ⇌ L-homoserine zwitterion + succinyl-CoA  (intracellular)

73. MNXR64188_i, EC 6.2.1.4
   H(+) + CoA + succinate(2-) + GTP ⇌ GDP(2-) + phosphate + succinyl-CoA  (intracellular)
   Genes: MetaCyc_GJJ8_2545_MONOMER

74. MNXR62033_i, EC 5.4.99.2
   (R)-methylmalonyl-CoA ⇌ succinyl-CoA  (intracellular)
   Genes: MetaCyc_GJJ8_941_MONOMER

75. MNXR61591_i, EC 2.4.1.83
   H(+) + a dolichyl phosphate + GDP-alpha-D-mannose ⇌ GDP(2-) + a dolichyl β-D-mannosyl phosphate  (intracellular)
   Genes: MetaCyc_GJJ8_1431_MONOMER

76. MNXR63988_i, EC 1.17.4.-
   H2O + dGDP + an oxidized NrdH glutaredoxin-like protein ⇌ GDP(2-) + a reduced NrdH glutaredoxin-like protein  (intracellular)

77. MNXR63987_i, EC 1.17.4.-
   H2O + dADP + an oxidized NrdH glutaredoxin-like protein ⇌ ADP + a reduced NrdH glutaredoxin-like protein  (intracellular)

78. MNXR62119_i, EC 1.17.4.-
   CDP + an oxidized NrdH glutaredoxin-like protein ⇌ H2O + dCDP + a reduced NrdH glutaredoxin-like protein  (intracellular)

79. MNXR63986_i, EC 1.17.4.-
   UDP + a reduced NrdH glutaredoxin-like protein ⇌ H2O + dUDP + an oxidized NrdH glutaredoxin-like protein  (intracellular)

80. Itaconate:CoA ligase (GDP-forming), EC 6.2.1.4
   H(+) + CoA + itaconate(2-) + GTP ⇌ itaconyl-CoA(5-) + GDP(2-) + phosphate  (intracellular)
   Genes: MetaCyc_GJJ8_2545_MONOMER

81. MNXR55552_i, EC 2.7.6.5
   H(+) + guanosine 3',5'-bis(diphosphate) + AMP ⇌ ATP + GDP(2-)  (intracellular)
   Genes: MetaCyc_GJJ8_889_MONOMER

82. 2-Oxoglutarate carboxy-lyase, EC 4.1.1.71
   H(+) + 2-oxoglutarate ⇌ CO(2) + 4-oxobutanoate  (intracellular)
   Genes: MetaCyc_GJJ8_596_MONOMER

83. MNXR64061_i, EC 6.4.1.3
   H(+) + 2-carboxyl-cerotoyl-CoA ⇌ hexacosanoyl-CoA + CO(2)  (intracellular)
   Genes: MetaCyc_GJJ8_1696_MONOMER

84. MNXR20554_i, EC 1.2.4.4
   (S)-3-methyl-2-oxovalerate + an [apo BCAA dehydrogenase E2 protein] N6-lipoyl-L-lysine ⇌ [lipoamide acyltransferase] N6-S-[2-methylbutanoyl]dihydrolipoyl-L-lysine + CO(2)  (intracellular)

85. MNXR37192_i, EC 2.3.1.168
   2-methylbutanoyl-CoA + an [apo BCAA dehydrogenase E2 protein] N6-dihydrolipoyl-L-lysine ⇌ [lipoamide acyltransferase] N6-S-[2-methylbutanoyl]dihydrolipoyl-L-lysine + CoA  (intracellular)

86. (S)-3-methyl-2-oxopentanoate:NAD+ 2-oxidoreductase (CoA-methylbutanoylating), EC 1.2.1.-, 1.2.1.25
   CoA + (S)-3-methyl-2-oxovalerate + NAD(+) ⇌ NADH(2-) + CO(2) + 2-methylbutanoyl-CoA  (intracellular)
   Genes: MetaCyc_GJJ8_2010_MONOMER

87. MNXR36760_i, EC 1.3.8.5
   an oxidized electron-transfer flavoprotein + 2-methylbutanoyl-CoA ⇌ a reduced electron-transfer flavoprotein + 2-methylbut-2-enoyl-CoA  (intracellular)

88. MNXR20180_i, EC 1.3.8.1
   crotonoyl-CoA(4-) + a reduced electron-transfer flavoprotein ⇌ an oxidized electron-transfer flavoprotein + butanoyl-CoA  (intracellular)

89. MNXR61470_i, EC 1.5.5.1
   a reduced electron-transfer flavoprotein + L-glutamine residue ⇌ an ubiquinol + an oxidized electron-transfer flavoprotein  (intracellular)
   Genes: MetaCyc_GJJ8_1466_MONOMER

90. MNXR61449_i, EC 1.10.2.2
   2 a reduced c-type cytochrome + L-glutamine residue ⇌ an ubiquinol + 2 ferricytochrome c  (intracellular)

91. MNXR63912_i, EC 1.6.5.3, 1.6.5.9
   H(+) + NADH(2-) + L-glutamine residue ⇌ an ubiquinol + NAD(+)  (intracellular)
   Genes: MetaCyc_GJJ8_1273_MONOMER or MetaCyc_GJJ8_2195_MONOMER

92. MNXR63900_i, EC 1.1.5.3
   L-glutamine residue + sn-glycerol 3-phosphate(2-) ⇌ an ubiquinol + glycerone phosphate  (intracellular)
   Genes: MetaCyc_GJJ8_540_MONOMER

93. MNXR64189_i, EC 1.3.5.1
   succinate(2-) + L-glutamine residue ⇌ an ubiquinol + fumarate(2-)  (intracellular)
   Genes: MetaCyc_GJJ8_218_MONOMER

94. MNXR63984_i
   H(+) + an ubiquinol + (S)-1-pyrroline-5-carboxylate ⇌ L-proline + L-glutamine residue  (intracellular)
   Genes: MetaCyc_GJJ8_193_MONOMER

95. MNXR62045_i, EC 1.6.5.3
   5 H(+) + NADH(2-) + L-glutamine residue ⇌ 4 H(+) + an ubiquinol + NAD(+)  (intracellular)
   Genes: MetaCyc_GJJ8_1273_MONOMER or MetaCyc_GJJ8_1274_MONOMER or MetaCyc_GJJ8_2195_MONOMER or MetaCyc_GJJ8_2638_MONOMER

96. MNXR62271_i, EC 1.1.5.5
   ethanol + L-glutamine residue ⇌ an ubiquinol + acetaldehyde  (intracellular)
   Genes: MetaCyc_GJJ8_711_MONOMER

97. MNXR63948_i, EC 1.3.5.2, 1.3.99.11
   (S)-dihydroorotate + L-glutamine residue ⇌ an ubiquinol + orotate  (intracellular)
   Genes: MetaCyc_GJJ8_643_MONOMER

98. fluoroacetaldehyde:L-threonine aldehydetransferase, EC 2.2.1.8
   4-fluoro-L-threonine zwitterion + acetaldehyde ⇌ L-threonine zwitterion + fluoroacetaldehyde  (intracellular)

99. fluoroacetaldehyde:NAD+ oxidoreductase, EC 1.2.1.69
   H2O + fluoroacetaldehyde + NAD(+) ⇌ 2 H(+) + NADH(2-) + fluoroacetate  (intracellular)

100. 2-Propyn-1-al:NAD+ oxidoreductase, EC 1.2.1.3
   H2O + prop-2-ynal + NAD(+) ⇌ 2 H(+) + NADH(2-) + propynoate  (intracellular)
   Genes: Rmar_0495 or Rmar_0821 or Rmar_1303

101. L-Histidinol:NAD+ oxidoreductase, EC 1.1.1.23
   3 H(+) + 2 NADH(2-) + L-histidine zwitterion ⇌ L-histidinol(1+) + H2O + 2 NAD(+)  (intracellular)
   Genes: Rmar_0666 or MetaCyc_GJJ8_683_MONOMER

102. RXN-13872
   NAD(+) ⇌ cyclic ADP-ribose: C15H20N5O13P2 + nicotinamide  (intracellular)

103. RXN-13873
   cyclic ADP-ribose: C15H20N5O13P2 + H2O ⇌ ADP-D-ribose + H(+)  (intracellular)

104. MNXR61936_i, EC 1.3.1.76
   2 H(+) + NADH(2-) + sirohydrochlorin ⇌ H(+) + precorrin-2(7-) + NAD(+)  (intracellular)
   Genes: MetaCyc_GJJ8_1702_MONOMER

105. MNXR6043_i, EC 2.1.1.107
   S-adenosyl-L-homocysteine + precorrin-2(7-) ⇌ S-adenosyl-L-methionine + precorrin-1(8-)  (intracellular)
   Genes: MetaCyc_GJJ8_250_MONOMER

106. MNXR24277_i
   S-adenosyl-L-homocysteine + a methylated ribosomal protein L11 ⇌ S-adenosyl-L-methionine + a non-methylated ribosomal protein L11  (intracellular)
   Genes: MetaCyc_GJJ8_2373_MONOMER

107. MNXR19339_i, EC 2.1.1.100
   S-adenosyl-L-homocysteine + a protein c-terminal s-farnesyl-l-cysteine methyl ester ⇌ S-adenosyl-L-methionine + a protein c-terminal S-farnesyl-L-cysteine  (intracellular)
   Genes: MetaCyc_GJJ8_1566_MONOMER

108. MNXR62389_i, EC 2.1.1.197
   S-adenosyl-L-homocysteine + malonyl-CoA methyl ester ⇌ S-adenosyl-L-methionine + malonyl-CoA  (intracellular)

109. MNXR61852_i, EC 6.4.1.2
   H(+) + ADP + phosphate + malonyl-CoA ⇌ acetyl-CoA(4-) + ATP + bicarbonate  (intracellular)
   Genes: MetaCyc_GJJ8_691_MONOMER or MetaCyc_GJJ8_692_MONOMER or MetaCyc_GJJ8_229_MONOMER

110. MNXR62080_i, EC 6.4.1.3
   H(+) + ADP + phosphate + (S)-methylmalonyl-CoA ⇌ ATP + bicarbonate + propanoyl-CoA  (intracellular)
   Genes: MetaCyc_GJJ8_1696_MONOMER

111. MNXR6776_i, EC 4.1.1.31
   oxaloacetate + phosphate ⇌ bicarbonate + phosphoenolpyruvate  (intracellular)
   Genes: MetaCyc_GJJ8_1694_MONOMER

112. R07641, EC 6.3.4.16, 6.3.5.5
   2 H(+) + carbamoyl phosphate(2-) + 2 ADP + phosphate ⇌ NH4(+) + 2 ATP + bicarbonate  (intracellular)
   Genes: MetaCyc_GJJ8_2039_MONOMER or MetaCyc_GJJ8_2040_MONOMER

113. MNXR20175_i, EC 6.3.4.14
   H(+) + a carboxylated-biotinylated [BCCP dimer] + ADP + phosphate ⇌ ATP + bicarbonate + a biotinylated [BCCP dimer]  (intracellular)
   Genes: MetaCyc_GJJ8_692_MONOMER

114. MNXR22800_i
   2 a biotinylated [BCCP monomer] ⇌ a biotinylated [BCCP dimer]  (intracellular)

115. MNXR63875_i, EC 6.4.1.2
   a biotinylated [BCCP dimer] + malonyl-CoA ⇌ a carboxylated-biotinylated [BCCP dimer] + acetyl-CoA(4-)  (intracellular)
   Genes: MetaCyc_GJJ8_229_MONOMER

116. MNXR55229_i
   3 H(+) + acetyl-CoA(4-) + 3-hydroxyadipyl-CoA ⇌ CoA + 2-[(1R,6S)-1,6-dihydroxycyclohexa-2,4-dien-1-yl]acetyl-coA + 2 H2O  (intracellular)
   Genes: MetaCyc_GJJ8_99_MONOMER or MetaCyc_GJJ8_1295_MONOMER or MetaCyc_GJJ8_1583_MONOMER or MetaCyc_GJJ8_2248_MONOMER

117. MNXR62627_i, EC 2.3.1.16
   CoA + 3-oxohexanoyl-CoA ⇌ acetyl-CoA(4-) + butanoyl-CoA  (intracellular)
   Genes: MetaCyc_GJJ8_1502_MONOMER

118. MNXR22325_i, EC 2.3.1.16
   CoA + 3,22-dioxochol-4-en-24-oyl-CoA ⇌ acetyl-CoA(4-) + 3-oxo-23,24-bisnorchol-4-en-22-oyl-CoA  (intracellular)
   Genes: MetaCyc_GJJ8_1587_MONOMER or MetaCyc_GJJ8_1502_MONOMER

119. MNXR61995_i, EC 2.3.1.16
   CoA + 3-oxo-fatty acyl-CoA(4-) ⇌ acetyl-CoA(4-) + a 2,3,4-saturated fatty acyl CoA  (intracellular)
   Genes: MetaCyc_GJJ8_1587_MONOMER or MetaCyc_GJJ8_1502_MONOMER

120. MNXR64197_i, EC 3.1.2.2
   H2O + a 2,3,4-saturated fatty acyl CoA ⇌ H(+) + CoA + a 2,3,4-saturated fatty acid  (intracellular)
   Genes: MetaCyc_GJJ8_2179_MONOMER

121. MNXR63113_i, EC 2.3.1.16
   CoA + 3-oxodecanoyl-CoA ⇌ acetyl-CoA(4-) + octanoyl-CoA(4-)  (intracellular)
   Genes: MetaCyc_GJJ8_1587_MONOMER

122. MNXR21332_i, EC 2.3.1.16
   CoA + 4-hydroxybenzoyl-acetyl-CoA ⇌ acetyl-CoA(4-) + 4-hydroxybenzoyl-CoA(4-)  (intracellular)
   Genes: MetaCyc_GJJ8_1587_MONOMER or MetaCyc_GJJ8_1502_MONOMER

123. MNXR22522_i
   2 H2O + acetyl-CoA(4-) ⇌ 5 H(+) + CoA + glyoxylate  (intracellular)

124. MNXR3074_i, EC 4.1.3.1
   D-threo-isocitrate(3-) ⇌ succinate(2-) + glyoxylate  (intracellular)
   Genes: MetaCyc_GJJ8_2294_MONOMER

125. MNXR62931_i, EC 1.4.3.19
   H(+) + 2-iminoacetate + H2O ⇌ NH4(+) + glyoxylate  (intracellular)

126. sarcosine:oxygen oxidoreductase (deaminating), EC 1.4.3.19
   H2O + sarcosine + dioxygen ⇌ hydrogen peroxide + methylammonium + glyoxylate  (intracellular)
   Genes: MetaCyc_GJJ8_2141_MONOMER

127. N-ethylglycine:oxygen oxidoreductase (deaminating), EC 1.4.3.19
   H2O + N-ethylglycine zwitterion + dioxygen ⇌ hydrogen peroxide + glyoxylate + ethylamine  (intracellular)
   Genes: MetaCyc_GJJ8_2141_MONOMER

128. glycine:NAD+ oxidoreductase (deaminating), EC 1.4.1.1, 1.4.1.10
   H2O + glycine + NAD(+) ⇌ H(+) + NADH(2-) + NH4(+) + glyoxylate  (intracellular)
   Genes: MetaCyc_GJJ8_2709_MONOMER

129. MNXR22345_i, EC 1.1.1.35
   H(+) + NADH(2-) + 3-[(3aS,4S,5R,7aS)-5-hydroxy-7a-methyl-1-oxo-octahydro-1H-inden-4-yl]-3-oxopropanoyl-CoA ⇌ NAD(+) + 3-[(3aS,4S,5R,7aS)-5-hydroxy-7a-methyl-1-oxo-octahydro-1H-inden-4-yl]-3-hydroxypropanoyl-CoA  (intracellular)

130. MNXR22344_i, EC 4.2.1.-
   H2O + (2E)-3-[(3aS,4S,5R,7aS)-5-hydroxy-7a-methyl-1-oxo-octahydro-1H-inden-4-yl]prop-2-enoyl-CoA ⇌ 3-[(3aS,4S,5R,7aS)-5-hydroxy-7a-methyl-1-oxo-octahydro-1H-inden-4-yl]-3-hydroxypropanoyl-CoA  (intracellular)

131. R04049, EC 1.1.1.125
   H(+) + NADH(2-) + 3-dehydro-2-deoxy-D-gluconate ⇌ 2-deoxy-D-gluconate + NAD(+)  (intracellular)
   Genes: MetaCyc_GJJ8_2435_MONOMER

132. MNXR22917_i, EC 1.8.1.4
   H(+) + NADH(2-) + a [2-oxoglutarate dehydrogenase E2 protein] N6-lipoyl-L-lysine ⇌ a [2-oxoglutarate dehydrogenase E2 protein] N6-dihydrolipoyl-L-lysine + NAD(+)  (intracellular)
   Genes: MetaCyc_GJJ8_2416_MONOMER

133. MNXR61443_i, EC 1.1.1.178
   H(+) + NADH(2-) + 2-methylacetoacetyl-CoA(4-) ⇌ 2-methyl-3-hydroxybutyryl-CoA + NAD(+)  (intracellular)
   Genes: MetaCyc_GJJ8_2497_MONOMER

134. MNXR64201_i, EC 4.2.1.17
   H2O + 2-methylbut-2-enoyl-CoA ⇌ 2-methyl-3-hydroxybutyryl-CoA  (intracellular)
   Genes: MetaCyc_GJJ8_99_MONOMER or MetaCyc_GJJ8_1295_MONOMER or MetaCyc_GJJ8_1583_MONOMER or MetaCyc_GJJ8_2248_MONOMER

135. 4-(phosphonooxy)threonine:NAD oxidoreductase, EC 1.1.1.262
   NADH(2-) + 3-ammonio-2-oxopropyl phosphate(1-) + CO(2) ⇌ 4-(phosphonooxy)-L-threonine + NAD(+)  (intracellular)
   Genes: MetaCyc_GJJ8_1685_MONOMER

136. MNXR22552_i, EC 1.1.1.-
   NADH(2-) + CO(2) + D-ribulose 5-phosphate(2-) ⇌ 6-phosphonatooxy-D-gluconate + NAD(+)  (intracellular)

137. MNXR37719_i, EC 1.5.1.-
   5,6,7,8-tetrahydrobiopterin + NAD(+) ⇌ H(+) + NADH(2-) + 7,8-dihydrobiopterin  (intracellular)